One carbon pool by folate in Lachnospiraceae bacterium RM5
Subsystem of 1200721.0 (lanl/friendlyNets), a genome-scale metabolic model of Lachnospiraceae bacterium RM5. It holds 9 reactions and 9 genes.
The model file names no subsystems; reactions are grouped by the subsystem or pathway that their identifiers have in BiGG, VMH, KEGG or MetaCyc, so a group may be only a fragment of its pathway.

- 5-Methyltetrahydrofolate + NADP <=> 5-10-Methylenetetrahydrofolate + NADPH + H+ in the cytosol. 5-methyltetrahydrofolate:NADP+ oxidoreductase (EC 1.5.1.20), encoded by SEQ00605.1 or SEP59431.1.
- NADP + 5-10-Methylenetetrahydrofolate <=> 5-10-Methenyltetrahydrofolate + NADPH in the cytosol. 5,10-methylenetetrahydrofolate:NADP+ oxidoreductase (EC 1.5.1.5), encoded by SEQ35082.1.
- H2O + 5-10-Methenyltetrahydrofolate <=> H+ + 10-Formyltetrahydrofolate in the cytosol. 5,10-Methenyltetrahydrofolate 5-hydrolase(decyclizing) (EC 3.5.4.9), encoded by SEQ35082.1.
- N-Formyl-GAR + 2 H+ + Tetrahydrofolate <=> GAR + H2O + 5-10-Methenyltetrahydrofolate in the cytosol. rxn03005 (EC 2.1.2.2), encoded by SEQ33729.1.
- H2O + 5-10-Methenyltetrahydrofolate <=> H+ + 5-Formyltetrahydrofolate in the cytosol. S-Aminomethyldihydrolipoylprotein:(6S)-tetrahydrofolate aminomethyltransferase (ammonia-forming) (EC 2.1.2.10), encoded by SEP64877.1.
- 5-Formyltetrahydrofolate + ATP => ADP + Phosphate + 5-10-Methenyltetrahydrofolate in the cytosol. 5-Formyltetrahydrofolate cyclo-ligase (ADP-forming) (EC 6.3.3.2), encoded by SEP88914.1.
- ATP + Formate + Tetrahydrofolate => ADP + Phosphate + 10-Formyltetrahydrofolate in the cytosol. Formate:tetrahydrofolate ligase (ADP-forming) (EC 6.3.4.3), encoded by SEQ35167.1.
- NADP + Tetrahydrofolate <=> NADPH + H+ + Dihydrofolate in the cytosol. 5,6,7,8-Tetrahydrofolate:NADP+ oxidoreductase (EC 1.5.1.3), encoded by SEQ43433.1 or SEP66267.1.
- Dihydrofolate + NADP <=> Folate + NADPH + H+ in the cytosol. Dihydrofolate:NADP+ oxidoreductase (EC 1.5.1.3), encoded by SEQ43433.1 or SEP66267.1.

Genes: SEQ00605.1, SEP59431.1, SEQ35082.1, SEP88914.1, SEQ35167.1, SEQ33729.1, SEP64877.1, SEQ43433.1, SEP66267.1